C_beijerinckii_13821 (DriesClose/Validation-PaRMMoSaHN): L-lysine degradation IV
Organism: an organism or community that the file does not name
3 reactions and 7 genes.

reaction | equation | compartment | EC | gene rule | PMID
rxn01630_c0: 5-Aminopentanamide amidohydrolase | H2O + 5-Aminopentanamide -> NH3 + 5-Aminopentanoate | cytosol | 3.5.1.30 | EGBHEG_09480 | -
rxn01631_c0: 5-Aminopentanoate:2-oxoglutarate aminotransferase | 2-Oxoglutarate + 5-Aminopentanoate <-> L-Glutamate + 5-Oxopentanoate | cytosol | 2.6.1.48 | EGBHEG_00955 or EGBHEG_08760 or EGBHEG_09505 | -
rxn01729_c0: glutarate-semialdehyde:NAD+ oxidoreductase | H2O + NAD + 5-Oxopentanoate <-> 2 H+ + NADH + Glutarate | cytosol | 1.2.1.20 | EGBHEG_04120 or EGBHEG_26430 or EGBHEG_26450 | -